AGORA2 Campylobacter coli 111 3: Glyoxylate and dicarboxylate metabolism
Organism: Campylobacter coli 111 3
8 reactions and 9 genes.

1. Formate Dehydrogenase (FDH), EC 1.2.1.2
   Formate + Nicotinamide adenine dinucleotide => Carbon dioxide + Nicotinamide adenine dinucleotide - reduced  (cytosol)
   Genes: CCO1_RS04505

2. Formamide hydro-lyase (FORAHL)
   Formamide <=> hydrogen cyanide + Water  (cytosol)
   Genes: CCO1_RS05650 or CCO1_RS05655

3. Glycolaldehyde dehydrogenase (GCALDDr), EC 1.2.1.21
   glycolaldehyde + Water + Nicotinamide adenine dinucleotide <=> glycolate + 2 proton + Nicotinamide adenine dinucleotide - reduced  (cytosol)
   Genes: CCO1_RS05620

4. Glycolate oxidase (GLYCTO1), EC 1.1.3.15
   glycolate + O2 => glyoxylate + Hydrogen peroxide  (cytosol)
   Genes: CCO1_RS04370

5. Glyoxylate Oxidase (GLXO1)
   glyoxylate + Water + Nicotinamide adenine dinucleotide => 2 proton + Nicotinamide adenine dinucleotide - reduced + oxalate(2-)  (cytosol)
   Genes: WP_002780801.1

6. Glyoxylate:NADP+ oxidoreductase (CoA-oxalylating) (GLXOR)
   Coenzyme A + glyoxylate + Nicotinamide adenine dinucleotide phosphate <=> Nicotinamide adenine dinucleotide phosphate - reduced + oxalyl-CoA  (cytosol)
   Genes: fdh3B [WP_002779352.1] or WP_002781207.1 or WP_002781210.1

7. (S)-2-Hydroxy-acid:oxygen 2-oxidoreductase (HAOR)
   O2 + (S)-2-Hydroxy acid <=> 2-Oxocarboxylate + Hydrogen peroxide  (cytosol)
   Genes: CCO1_RS04370

8. lacaldehyde reductase (S-propane-1,2-diol forming) (LCARS), EC 1.1.1.77
   proton + (S)-lactaldehyde + Nicotinamide adenine dinucleotide - reduced <=> (S)-propane-1,2-diol + Nicotinamide adenine dinucleotide  (cytosol)